Nucleotide Salvage Pathway in an organism or community that the file does not name
Subsystem of conversion (BioSystemsUM/merlinv4_paper), a genome-scale metabolic model of an organism or community that the file does not name. It holds 70 reactions and 29 genes.
The model file names no subsystems; reactions are grouped by the subsystem or pathway that their identifiers have in BiGG, VMH, KEGG or MetaCyc, so a group may be only a fragment of its pathway.

- CAMP C10H11N5O6P_C10H11N5O6P + H2O H2O_H2O => AMP C10H12N5O7P_C10H12N5O7P + H+_H in the 4. CAMPC10H11N5O6P+H2OH2O=>AMPC10H12N5O7P+H+ (EC 3.1.4.17, 3.1.4.53), encoded by BP1592 and BP0338.
- H+_H + DCTP C9H12N3O13P3_C9H12N3O13P3 + H2O H2O_H2O => DUTP C9H11N2O14P3_C9H11N2O14P3 + Ammonium_H4N in the 4. H++DCTPC9H12N3O13P3+H2OH2O=>DUTPC9H11N2O14P3+Ammonium (EC 3.5.4.13), encoded by BP0185.
- DUTP C9H11N2O14P3_C9H11N2O14P3 + H2O H2O_H2O => Diphosphate_HO7P2 + H+_H + DUMP C9H11N2O8P_C9H11N2O8P in the 4. DUTPC9H11N2O14P3+H2OH2O=>Diphosphate+H++DUMPC9H11N2O8P (EC 3.6.1.9, 3.6.1.23), encoded by BP2578.
- DUMP C9H11N2O8P_C9H11N2O8P + H2O H2O_H2O => Deoxyuridine_C9H12N2O5 + Phosphate_HO4P in the 4. DUMPC9H11N2O8P+H2OH2O=>Deoxyuridine+Phosphate (EC 3.1.3.5, 3.1.3.89), encoded by BP1719.
- DUMP C9H11N2O8P_C9H11N2O8P + 5,10-Methylenetetrahydrofolate_C20H21N7O6 => 7,8-Dihydrofolate_C19H19N7O6 + DTMP C10H13N2O8P_C10H13N2O8P in the 4. DUMPC9H11N2O8P+5,10-Methylenetetrahydrofolate=>7,8-Dihydrofolate+DTMPC10H13N2O8P (EC 2.1.1.45), encoded by BP3154.
- ATP C10H12N5O13P3_C10H12N5O13P3 + DTMP C10H13N2O8P_C10H13N2O8P <=> DTDP C10H13N2O11P2_C10H13N2O11P2 + ADP C10H12N5O10P2_C10H12N5O10P2 in the 4. ATPC10H12N5O13P3+DTMPC10H13N2O8P<=>DTDPC10H13N2O11P2+ADPC10H12N5O10P2 (EC 2.7.4.12, 2.7.4.13, 2.7.4.9), encoded by BP1847.
- DTDP C10H13N2O11P2_C10H13N2O11P2 + H+_H + Phosphoenolpyruvate_C3H2O6P => Pyruvate_C3H3O3 + DTTP C10H13N2O14P3_C10H13N2O14P3 in the 4. DTDPC10H13N2O11P2+H++Phosphoenolpyruvate=>Pyruvate+DTTPC10H13N2O14P3, encoded by BP3333.
- DTDP C10H13N2O11P2_C10H13N2O11P2 + ATP C10H12N5O13P3_C10H12N5O13P3 <=> DTTP C10H13N2O14P3_C10H13N2O14P3 + ADP C10H12N5O10P2_C10H12N5O10P2 in the 4. DTDPC10H13N2O11P2+ATPC10H12N5O13P3<=>DTTPC10H13N2O14P3+ADPC10H12N5O10P2 (EC 2.7.4.6), encoded by BP2769.
- H2O H2O_H2O + DTMP C10H13N2O8P_C10H13N2O8P => Thymidine C10H14N2O5_C10H14N2O5 + Phosphate_HO4P in the 4. H2OH2O+DTMPC10H13N2O8P=>ThymidineC10H14N2O5+Phosphate (EC 3.1.3.5, 3.1.3.89, 3.1.3.35), encoded by BP1719.
- H+_H + Phosphoenolpyruvate_C3H2O6P + UDP C9H11N2O12P2_C9H11N2O12P2 => UTP C9H11N2O15P3_C9H11N2O15P3 + Pyruvate_C3H3O3 in the 4. H++Phosphoenolpyruvate+UDPC9H11N2O12P2=>UTPC9H11N2O15P3+Pyruvate (EC 2.7.1.40), encoded by BP3333.
- UTP C9H11N2O15P3_C9H11N2O15P3 + 2 H+_H + 2 Flavodoxin reduced_XH => DUTP C9H11N2O14P3_C9H11N2O14P3 + H2O H2O_H2O + 2 Flavodoxin semi oxidized_XH in the 4. UTPC9H11N2O15P3+H++Flavodoxinreduced=>DUTPC9H11N2O14P3+H2OH2O+Flavodoxinsemioxidized, encoded by BP3581.
- ATP C10H12N5O13P3_C10H12N5O13P3 + DUDP C9H11N2O11P2_C9H11N2O11P2 <=> DUTP C9H11N2O14P3_C9H11N2O14P3 + ADP C10H12N5O10P2_C10H12N5O10P2 in the 4. ATPC10H12N5O13P3+DUDPC9H11N2O11P2<=>DUTPC9H11N2O14P3+ADPC10H12N5O10P2 (EC 2.7.4.6), encoded by BP2769.
- ATP C10H12N5O13P3_C10H12N5O13P3 + UDP C9H11N2O12P2_C9H11N2O12P2 <=> UTP C9H11N2O15P3_C9H11N2O15P3 + ADP C10H12N5O10P2_C10H12N5O10P2 in the 4. ATPC10H12N5O13P3+UDPC9H11N2O12P2<=>UTPC9H11N2O15P3+ADPC10H12N5O10P2 (EC 2.7.4.6), encoded by BP2769.
- H+_H + Phosphoenolpyruvate_C3H2O6P + CDP C9H12N3O11P2_C9H12N3O11P2 => CTP C9H12N3O14P3_C9H12N3O14P3 + Pyruvate_C3H3O3 in the 4. H++Phosphoenolpyruvate+CDPC9H12N3O11P2=>CTPC9H12N3O14P3+Pyruvate (EC 2.7.1.40), encoded by BP3333.
- CTP C9H12N3O14P3_C9H12N3O14P3 + H2O H2O_H2O => H+_H + Phosphate_HO4P + CDP C9H12N3O11P2_C9H12N3O11P2 in the 4. CTPC9H12N3O14P3+H2OH2O=>H++Phosphate+CDPC9H12N3O11P2 (EC 3.6.1.15, 3.6.1.5), encoded by BP2689.
- ATP C10H12N5O13P3_C10H12N5O13P3 + CMP C9H12N3O8P_C9H12N3O8P <=> ADP C10H12N5O10P2_C10H12N5O10P2 + CDP C9H12N3O11P2_C9H12N3O11P2 in the 4. ATPC10H12N5O13P3+CMPC9H12N3O8P<=>ADPC10H12N5O10P2+CDPC9H12N3O11P2 (EC 2.7.4.25, 2.7.4.14), encoded by BP0949.
- Reduced thioredoxin_XH2 + CDP C9H12N3O11P2_C9H12N3O11P2 => DCDP C9H12N3O10P2_C9H12N3O10P2 + Oxidized thioredoxin_X + H2O H2O_H2O in the 4. Reducedthioredoxin+CDPC9H12N3O11P2=>DCDPC9H12N3O10P2+Oxidizedthioredoxin+H2OH2O (EC 1.17.4.1), encoded by BP1263.
- ATP C10H12N5O13P3_C10H12N5O13P3 + DCMP C9H12N3O7P_C9H12N3O7P <=> DCDP C9H12N3O10P2_C9H12N3O10P2 + ADP C10H12N5O10P2_C10H12N5O10P2 in the 4. ATPC10H12N5O13P3+DCMPC9H12N3O7P<=>DCDPC9H12N3O10P2+ADPC10H12N5O10P2 (EC 2.7.4.14, 2.7.4.25, 2.7.4.13), encoded by BP0949.
- DCDP C9H12N3O10P2_C9H12N3O10P2 + ATP C10H12N5O13P3_C10H12N5O13P3 <=> DCTP C9H12N3O13P3_C9H12N3O13P3 + ADP C10H12N5O10P2_C10H12N5O10P2 in the 4. DCDPC9H12N3O10P2+ATPC10H12N5O13P3<=>DCTPC9H12N3O13P3+ADPC10H12N5O10P2 (EC 2.7.4.6), encoded by BP2769.
- ATP C10H12N5O13P3_C10H12N5O13P3 + CDP C9H12N3O11P2_C9H12N3O11P2 <=> CTP C9H12N3O14P3_C9H12N3O14P3 + ADP C10H12N5O10P2_C10H12N5O10P2 in the 4. ATPC10H12N5O13P3+CDPC9H12N3O11P2<=>CTPC9H12N3O14P3+ADPC10H12N5O10P2 (EC 2.7.4.6), encoded by BP2202.
- CTP C9H12N3O14P3_C9H12N3O14P3 + H2O H2O_H2O => Diphosphate_HO7P2 + H+_H + CMP C9H12N3O8P_C9H12N3O8P in the 4. CTPC9H12N3O14P3+H2OH2O=>Diphosphate+H++CMPC9H12N3O8P (EC 3.6.1.65, 3.6.1.9, 3.6.1.8), encoded by BP3809.
- H2O H2O_H2O + CMP C9H12N3O8P_C9H12N3O8P => Cytidine_C9H13N3O5 + Phosphate_HO4P in the 4. H2OH2O+CMPC9H12N3O8P=>Cytidine+Phosphate (EC 3.1.3.91, 3.1.3.5), encoded by BP1719.
- GDP C10H12N5O11P2_C10H12N5O11P2 + H+_H + Phosphoenolpyruvate_C3H2O6P => Pyruvate_C3H3O3 + GTP C10H12N5O14P3_C10H12N5O14P3 in the 4. GDPC10H12N5O11P2+H++Phosphoenolpyruvate=>Pyruvate+GTPC10H12N5O14P3 (EC 2.7.1.40), encoded by BP3333.
- 2 H+_H + 2 Flavodoxin reduced_XH + GTP C10H12N5O14P3_C10H12N5O14P3 => DGTP C10H12N5O13P3_C10H12N5O13P3 + H2O H2O_H2O + 2 Flavodoxin semi oxidized_XH in the 4. H++Flavodoxinreduced+GTPC10H12N5O14P3=>DGTPC10H12N5O13P3+H2OH2O+Flavodoxinsemioxidized, encoded by BP3581.
- DGTP C10H12N5O13P3_C10H12N5O13P3 + H2O H2O_H2O => Deoxyguanosine_C10H13N5O4 + Inorganic triphosphate_HO10P3 in the 4. DGTPC10H12N5O13P3+H2OH2O=>Deoxyguanosine+Inorganictriphosphate (EC 3.1.5.1), encoded by BP3658.
- ATP C10H12N5O13P3_C10H12N5O13P3 + DGDP C10H12N5O10P2_C10H12N5O10P2 <=> DGTP C10H12N5O13P3_C10H12N5O13P3 + ADP C10H12N5O10P2_C10H12N5O10P2 in the 4. ATPC10H12N5O13P3+DGDPC10H12N5O10P2<=>DGTPC10H12N5O13P3+ADPC10H12N5O10P2 (EC 2.7.4.6), encoded by BP2769.
- H+_H + Nicotinate D-ribonucleotide_C11H12NO9P + ATP C10H12N5O13P3_C10H12N5O13P3 <=> Diphosphate_HO7P2 + Deamino-NAD+_C21H24N6O15P2 in the 4. H++NicotinateD-ribonucleotide+ATPC10H12N5O13P3<=>Diphosphate+Deamino-NAD+ (EC 2.7.7.18, 2.7.7.1), encoded by BP2311.
- 2 H+_H + 2 Flavodoxin reduced_XH + ATP C10H12N5O13P3_C10H12N5O13P3 => DATP C10H12N5O12P3_C10H12N5O12P3 + H2O H2O_H2O + 2 Flavodoxin semi oxidized_XH in the 4. H++Flavodoxinreduced+ATPC10H12N5O13P3=>DATPC10H12N5O12P3+H2OH2O+Flavodoxinsemioxidized, encoded by BP3581.
- ATP C10H12N5O13P3_C10H12N5O13P3 + DADP C10H12N5O9P2_C10H12N5O9P2 <=> DATP C10H12N5O12P3_C10H12N5O12P3 + ADP C10H12N5O10P2_C10H12N5O10P2 in the 4. ATPC10H12N5O13P3+DADPC10H12N5O9P2<=>DATPC10H12N5O12P3+ADPC10H12N5O10P2 (EC 2.7.4.6), encoded by BP2769.
- H+_H + H2O H2O_H2O + Guanine_C5H5N5O => Xanthine_C5H4N4O2 + Ammonium_H4N in the 4. H++H2OH2O+Guanine=>Xanthine+Ammonium (EC 3.5.4.3), encoded by BP3669.
- Xanthine_C5H4N4O2 + Nicotinamide adenine dinucleotide_C21H26N7O14P2 + H2O H2O_H2O => H+_H + Urate C5H4N4O3_C5H4N4O3 + Nicotinamide adenine dinucleotide - reduced_C21H27N7O14P2 in the 4. Xanthine+Nicotinamideadeninedinucleotide+H2OH2O=>H++UrateC5H4N4O3+Nicotinamideadeninedinucleotide-reduced (EC 1.17.1.4), encoded by BP0685.
- H+_H + 2 ATP C10H12N5O13P3_C10H12N5O13P3 => P1,P4-Bis(5'-adenosyl) tetraphosphate_C20H24N10O19P4 + Diphosphate_HO7P2 in the 4. H++ATPC10H12N5O13P3=>P1,P4-Bis(5'-adenosyl)tetraphosphate+Diphosphate (EC 2.7.7), encoded by BP1102.
- P1,P4-Bis(5'-adenosyl) tetraphosphate_C20H24N10O19P4 + H2O H2O_H2O => 2 H+_H + 2 ADP C10H12N5O10P2_C10H12N5O10P2 in the 4. P1,P4-Bis(5'-adenosyl)tetraphosphate+H2OH2O=>H++ADPC10H12N5O10P2 (EC 3.6.1.41), encoded by BP0324.
- H+_H + 3-Aminoacrylate_C3H4NO2 + H2O H2O_H2O => Ammonium_H4N + Malonate semialdehyde_C3H3O3 in the 4. H++3-Aminoacrylate+H2OH2O=>Ammonium+Malonatesemialdehyde (EC 3.5.1.-), encoded by BP1921.
- H+_H + Nicotinamide adenine dinucleotide phosphate - reduced_C21H26N7O17P3 + Malonate semialdehyde_C3H3O3 => Nicotinamide adenine dinucleotide phosphate_C21H25N7O17P3 + 3-Hydroxypropanoate_C3H5O3 in the 4. H++Nicotinamideadeninedinucleotidephosphate-reduced+Malonatesemialdehyde=>Nicotinamideadeninedinucleotidephosphate+3-Hydroxypropanoate (EC 1.1.1.298), encoded by BP1241.
- 2 H+_H + CTP C9H12N3O14P3_C9H12N3O14P3 + 2 Flavodoxin reduced_XH => DCTP C9H12N3O13P3_C9H12N3O13P3 + H2O H2O_H2O + 2 Flavodoxin semi oxidized_XH in the 4. H++CTPC9H12N3O14P3+Flavodoxinreduced=>DCTPC9H12N3O13P3+H2OH2O+Flavodoxinsemioxidized, encoded by BP3581.
- H2O H2O_H2O + 3',5'-Cyclic GMP_C10H11N5O7P => H+_H + GMP C10H12N5O8P_C10H12N5O8P in the 4. H2OH2O+3',5'-CyclicGMP=>H++GMPC10H12N5O8P (EC 3.1.4.17, 3.1.4.35), encoded by BP1592 and BP0338.
- GMP C10H12N5O8P_C10H12N5O8P + H2O H2O_H2O => Guanosine_C10H13N5O5 + Phosphate_HO4P in the 4. GMPC10H12N5O8P+H2OH2O=>Guanosine+Phosphate (EC 3.1.3.5), encoded by BP1719.
- ATP C10H12N5O13P3_C10H12N5O13P3 + GMP C10H12N5O8P_C10H12N5O8P <=> GDP C10H12N5O11P2_C10H12N5O11P2 + ADP C10H12N5O10P2_C10H12N5O10P2 in the 4. ATPC10H12N5O13P3+GMPC10H12N5O8P<=>GDPC10H12N5O11P2+ADPC10H12N5O10P2 (EC 2.7.4.8), encoded by BP1578.
- ATP C10H12N5O13P3_C10H12N5O13P3 + DAMP C10H12N5O6P_C10H12N5O6P <=> DADP C10H12N5O9P2_C10H12N5O9P2 + ADP C10H12N5O10P2_C10H12N5O10P2 in the 4. ATPC10H12N5O13P3+DAMPC10H12N5O6P<=>DADPC10H12N5O9P2+ADPC10H12N5O10P2 (EC 2.7.4.3, 2.7.4.11, 2.7.4.13), encoded by BP2769.
- H2O H2O_H2O + ITP C10H11N4O14P3_C10H11N4O14P3 => H+_H + IDP C10H11N4O11P2_C10H11N4O11P2 + Phosphate_HO4P in the 4. H2OH2O+ITPC10H11N4O14P3=>H++IDPC10H11N4O11P2+Phosphate (EC 3.6.1.5), encoded by BP2689.
- AMP C10H12N5O7P_C10H12N5O7P + ITP C10H11N4O14P3_C10H11N4O14P3 <=> IDP C10H11N4O11P2_C10H11N4O11P2 + ADP C10H12N5O10P2_C10H12N5O10P2 in the 4. AMPC10H12N5O7P+ITPC10H11N4O14P3<=>IDPC10H11N4O11P2+ADPC10H12N5O10P2, encoded by BP2769.
- AMP C10H12N5O7P_C10H12N5O7P + ATP C10H12N5O13P3_C10H12N5O13P3 <=> 2 ADP C10H12N5O10P2_C10H12N5O10P2 in the 4. AMPC10H12N5O7P+ATPC10H12N5O13P3<=>ADPC10H12N5O10P2 (EC 2.7.4.3), encoded by BP2769.
- AMP C10H12N5O7P_C10H12N5O7P + GTP C10H12N5O14P3_C10H12N5O14P3 <=> GDP C10H12N5O11P2_C10H12N5O11P2 + ADP C10H12N5O10P2_C10H12N5O10P2 in the 4. AMPC10H12N5O7P+GTPC10H12N5O14P3<=>GDPC10H12N5O11P2+ADPC10H12N5O10P2 (EC 2.7.4.4, 2.7.4.10), encoded by BP2769.
- H2O H2O_H2O + XTP_C10H11N4O15P3 => Diphosphate_HO7P2 + H+_H + Xanthosine 5'-phosphate_C10H11N4O9P in the 4. H2OH2O+XTP=>Diphosphate+H++Xanthosine5'-phosphate (EC 3.6.1.66), encoded by BP1593.
- Xanthosine 5'-phosphate_C10H11N4O9P + H2O H2O_H2O => Xanthosine_C10H12N4O6 + Phosphate_HO4P in the 4. Xanthosine5'-phosphate+H2OH2O=>Xanthosine+Phosphate (EC 3.1.3.5), encoded by BP1719.
- H2O H2O_H2O + DITP(4-)_C10H11N4O13P3 => Diphosphate_HO7P2 + H+_H + DIMP C10H12N4O7P_C10H11N4O7P in the 4. H2OH2O+DITP(4-)=>Diphosphate+H++DIMPC10H12N4O7P (EC 3.6.1.66), encoded by BP1593.
- DIMP C10H12N4O7P_C10H11N4O7P + H2O H2O_H2O => Deoxyinosine_C10H12N4O4 + Phosphate_HO4P in the 4. DIMPC10H12N4O7P+H2OH2O=>Deoxyinosine+Phosphate, encoded by BP1719.
- AMP C10H12N5O7P_C10H12N5O7P + H2O H2O_H2O => Alpha-D-Ribose 5-phosphate_C5H9O8P + Adenine_C5H5N5 in the 4. AMPC10H12N5O7P+H2OH2O=>Alpha-D-Ribose5-phosphate+Adenine (EC 3.2.2.4), encoded by BP1583.
- Adenine_C5H5N5 + 5-Phospho-alpha-D-ribose 1-diphosphate_C5H8O14P3 => AMP C10H12N5O7P_C10H12N5O7P + Diphosphate_HO7P2 in the 4. Adenine+5-Phospho-alpha-D-ribose1-diphosphate=>AMPC10H12N5O7P+Diphosphate (EC 2.4.2.7, 2.4.2.8), encoded by BP0264.
- H2O H2O_H2O + GTP C10H12N5O14P3_C10H12N5O14P3 => GDP C10H12N5O11P2_C10H12N5O11P2 + H+_H + Phosphate_HO4P in the 4. H2OH2O+GTPC10H12N5O14P3=>GDPC10H12N5O11P2+H++Phosphate (EC 3.6.5.6, 3.6.5.5, 3.6.5.4, 3.6.1.15, 3.6.5.3, 3.6.5.2, 3.6.1.5, 3.6.5.1), encoded by BP2689.
- H2O H2O_H2O + ITP C10H11N4O14P3_C10H11N4O14P3 => Diphosphate_HO7P2 + H+_H + IMP C10H11N4O8P_C10H11N4O8P in the 4. H2OH2O+ITPC10H11N4O14P3=>Diphosphate+H++IMPC10H11N4O8P (EC 3.6.1.9, 3.6.1.8), encoded by BP1593.
- H2O H2O_H2O + IMP C10H11N4O8P_C10H11N4O8P => Inosine_C10H12N4O5 + Phosphate_HO4P in the 4. H2OH2O+IMPC10H11N4O8P=>Inosine+Phosphate (EC 3.1.3.5, 3.1.3.99), encoded by BP1719.
- AMP C10H12N5O7P_C10H12N5O7P + H2O H2O_H2O => Phosphate_HO4P + Adenosine_C10H13N5O4 in the 4. AMPC10H12N5O7P+H2OH2O=>Phosphate+Adenosine (EC 3.1.3.5), encoded by BP1719.
- ATP C10H12N5O13P3_C10H12N5O13P3 + Adenosine_C10H13N5O4 => AMP C10H12N5O7P_C10H12N5O7P + H+_H + ADP C10H12N5O10P2_C10H12N5O10P2 in the 4. ATPC10H12N5O13P3+Adenosine=>AMPC10H12N5O7P+H++ADPC10H12N5O10P2 (EC 2.7.1.20, 2.7.1.74), encoded by BP2769.
- DGMP C10H12N5O7P_C10H12N5O7P + H2O H2O_H2O => Deoxyguanosine_C10H13N5O4 + Phosphate_HO4P in the 4. DGMPC10H12N5O7P+H2OH2O=>Deoxyguanosine+Phosphate (EC 3.1.3.5, 3.1.3.89), encoded by BP1719.
- H2O H2O_H2O + DCMP C9H12N3O7P_C9H12N3O7P => Deoxycytidine_C9H13N3O4 + Phosphate_HO4P in the 4. H2OH2O+DCMPC9H12N3O7P=>Deoxycytidine+Phosphate (EC 3.1.3.5, 3.1.3.89), encoded by BP1719.
- P1,P5-Bis(5'-adenosyl) pentaphosphate_C20H24N10O22P5 + H2O H2O_H2O => 2 H+_H + ATP C10H12N5O13P3_C10H12N5O13P3 + ADP C10H12N5O10P2_C10H12N5O10P2 in the 4. P1,P5-Bis(5'-adenosyl)pentaphosphate+H2OH2O=>H++ATPC10H12N5O13P3+ADPC10H12N5O10P2 (EC 3.6.1.61), encoded by BP0324.
- Uracil_C4H4N2O2 + 5-Phospho-alpha-D-ribose 1-diphosphate_C5H8O14P3 => Diphosphate_HO7P2 + UMP C9H11N2O9P_C9H11N2O9P in the 4. Uracil+5-Phospho-alpha-D-ribose1-diphosphate=>Diphosphate+UMPC9H11N2O9P (EC 2.4.2.9), encoded by BP1052.
- H2O H2O_H2O + UMP C9H11N2O9P_C9H11N2O9P => Phosphate_HO4P + Uridine_C9H12N2O6 in the 4. H2OH2O+UMPC9H11N2O9P=>Phosphate+Uridine (EC 3.1.3.5), encoded by BP1719.
- ATP C10H12N5O13P3_C10H12N5O13P3 + UMP C9H11N2O9P_C9H11N2O9P <=> ADP C10H12N5O10P2_C10H12N5O10P2 + UDP C9H11N2O12P2_C9H11N2O12P2 in the 4. ATPC10H12N5O13P3+UMPC9H11N2O9P<=>ADPC10H12N5O10P2+UDPC9H11N2O12P2 (EC 2.7.4.4, 2.7.4.14, 2.7.4.22), encoded by BP0949.
- Reduced thioredoxin_XH2 + UDP C9H11N2O12P2_C9H11N2O12P2 => Oxidized thioredoxin_X + H2O H2O_H2O + DUDP C9H11N2O11P2_C9H11N2O11P2 in the 4. Reducedthioredoxin+UDPC9H11N2O12P2=>Oxidizedthioredoxin+H2OH2O+DUDPC9H11N2O11P2 (EC 1.17.4.1), encoded by BP1263.
- H2O H2O_H2O + GTP C10H12N5O14P3_C10H12N5O14P3 => Inorganic triphosphate_HO10P3 + Guanosine_C10H13N5O5 in the 4. H2OH2O+GTPC10H12N5O14P3=>Inorganictriphosphate+Guanosine, encoded by BP3658.
- DGMP C10H12N5O7P_C10H12N5O7P + ATP C10H12N5O13P3_C10H12N5O13P3 <=> DGDP C10H12N5O10P2_C10H12N5O10P2 + ADP C10H12N5O10P2_C10H12N5O10P2 in the 4. DGMPC10H12N5O7P+ATPC10H12N5O13P3<=>DGDPC10H12N5O10P2+ADPC10H12N5O10P2 (EC 2.7.4.8, 2.7.4.12, 2.7.4.13), encoded by BP1578.
- 5-Phosphoguanylyl(3->5)guanosine_C20H23N10O15P2 + H2O H2O_H2O => H+_H + 2 GMP C10H12N5O8P_C10H12N5O8P in the 4. 5-Phosphoguanylyl(3->5)guanosine+H2OH2O=>H++GMPC10H12N5O8P, encoded by BP1592 and BP0338.
- P1,P4-Bis(5'-guanosyl) tetraphosphate_C20H24N10O21P4 + H2O H2O_H2O => 2 GDP C10H12N5O11P2_C10H12N5O11P2 + 2 H+_H in the 4. P1,P4-Bis(5'-guanosyl)tetraphosphate+H2OH2O=>GDPC10H12N5O11P2+H+, encoded by BP0324.
- GDP C10H12N5O11P2_C10H12N5O11P2 + Reduced thioredoxin_XH2 => Oxidized thioredoxin_X + H2O H2O_H2O + DGDP C10H12N5O10P2_C10H12N5O10P2 in the 4. GDPC10H12N5O11P2+Reducedthioredoxin=>Oxidizedthioredoxin+H2OH2O+DGDPC10H12N5O10P2 (EC 1.17.4.1), encoded by BP1263.
- 2 GTP C10H12N5O14P3_C10H12N5O14P3 => 2 Diphosphate_HO7P2 + Cyclic diguanosine monophosphate_C20H22N10O14P2 in the 4. GTPC10H12N5O14P3=>Diphosphate+Cyclicdiguanosinemonophosphate, encoded by BP1441.
- GDP C10H12N5O11P2_C10H12N5O11P2 + ATP C10H12N5O13P3_C10H12N5O13P3 <=> GTP C10H12N5O14P3_C10H12N5O14P3 + ADP C10H12N5O10P2_C10H12N5O10P2 in the 4. GDPC10H12N5O11P2+ATPC10H12N5O13P3<=>GTPC10H12N5O14P3+ADPC10H12N5O10P2 (EC 2.7.4.6), encoded by BP2769.
- Nicotinamide adenine dinucleotide_C21H26N7O14P2 + Hypoxanthine_C5H4N4O + H2O H2O_H2O => H+_H + Xanthine_C5H4N4O2 + Nicotinamide adenine dinucleotide - reduced_C21H27N7O14P2 in the 4. Nicotinamideadeninedinucleotide+Hypoxanthine+H2OH2O=>H++Xanthine+Nicotinamideadeninedinucleotide-reduced (EC 1.17.1.4), encoded by BP0685.

Genes: BP1592, BP0338, BP0264, BP2769, BP2689, BP0185, BP1847, BP3333, BP1593, BP3581, BP2311, BP1583, BP1719, BP3809, BP3154, BP0324, BP1052, BP3658, BP3669, BP2578, BP1102, BP0949, BP1578, BP1921, BP0685, BP1263, BP1441, BP1241, BP2202